Cardiolipin Biosynthesis CL(20:4(5Z,8Z,11Z,14Z)/18:0/20:3(11Z,14Z,17Z)/20:3(11Z,14Z,17Z)) (SMP0238651)

Organism: Homo sapiens
Category: Metabolite Pathway / Metabolic

Reactions among these elements:
1. Dihydroxyacetone phosphate + NADH => Glycerol 3-phosphate + NAD; catalyst: Glycerol-3-phosphate dehydrogenase [NAD(+)], cytoplasmic (GPD1)
2. Arachidonyl-CoA + Glycerol 3-phosphate => Coenzyme A + LysoPA(20:4(5Z,8Z,11Z,14Z)/0:0); catalyst: Glycerol-3-phosphate acyltransferase (GPAM)
3. LysoPA(20:4(5Z,8Z,11Z,14Z)/0:0) + Stearoyl-CoA => PA(20:4(5Z,8Z,11Z,14Z)/18:0) + Coenzyme A; catalyst: 1-Acyl-sn-glycerol-3-phosphate acyltransferase epsilon (AGPAT5)
4. Cytidine triphosphate + PA(20:4(5Z,8Z,11Z,14Z)/18:0) => Pyrophosphate + CDP-DG(20:4(5Z,8Z,11Z,14Z)/18:0); catalyst: Phosphatidate cytidylyltransferase 2 (CDS2)
5. CDP-DG(20:4(5Z,8Z,11Z,14Z)/18:0) + Glycerol 3-phosphate => PGP(20:4(5Z,8Z,11Z,14Z)/18:0) + Cytidine monophosphate; catalyst: CDP-diacylglycerol--glycerol-3-phosphate 3-phosphatidyltransferase, mitochondrial (PGS1)

Proteins:
Glycerol-3-phosphate dehydrogenase [NAD(+)], cytoplasmic (GPD1, P21695); 1-Acyl-sn-glycerol-3-phosphate acyltransferase epsilon (AGPAT5, Q9NUQ2); Phosphatidate cytidylyltransferase 2 (CDS2, O95674); CDP-diacylglycerol--glycerol-3-phosphate 3-phosphatidyltransferase, mitochondrial (PGS1, Q32NB8); Phosphatidylglycerophosphatase and protein-tyrosine phosphatase 1 (PTPMT1, Q8WUK0); Cardiolipin synthase (CRLS1, Q9UJA2); Glycerol-3-phosphate acyltransferase

Genes in the diagram:
GPAM

Metabolites:
Arachidonyl-CoA; CDP-DG(20:4(5Z,8Z,11Z,14Z)/18:0); Coenzyme A; Cytidine monophosphate; Cytidine triphosphate; Dihydroxyacetone phosphate; Glycerol 3-phosphate; Hydrogen Ion; LysoPA(20:4(5Z,8Z,11Z,14Z)/0:0); NAD; NADH; PA(20:4(5Z,8Z,11Z,14Z)/18:0); PG(16:0/16:0); PGP(20:4(5Z,8Z,11Z,14Z)/18:0); Phosphate; Pyrophosphate; Stearoyl-CoA; Water

Description:
Cardiolipin (CL) is an important component of the inner mitochondrial membrane where it constitutes about 20% of the total lipid composition. It is essential for the optimal function of numerous enzymes that are involved in mitochondrial energy metabolism (Wikipedia). Cardiolipin biosynthesis occurs mainly in the mitochondria, but there also exists an alternative synthesis route for CDP-diacylglycerol that takes place in the endoplasmic reticulum. This second route may supplement this pathway. All membrane-localized enzymes are coloured dark green in the image. First, dihydroxyacetone phosphate (or glycerone phosphate) from glycolysis is used by the cytosolic enzyme glycerol-3-phosphate dehydrogenase [NAD(+)] to synthesize sn-glycerol 3-phosphate. Second, the mitochondrial outer membrane enzyme glycerol-3-phosphate acyltransferase esterifies an acyl-group to the sn-1 position of sn-glycerol 3-phosphate to form 1-acyl-sn-glycerol 3-phosphate (lysophosphatidic acid or LPA). Third, the enzyme 1-acyl-sn-glycerol-3-phosphate acyltransferase converts LPA into phosphatidic acid (PA or 1,2-diacyl-sn-glycerol 3-phosphate) by esterifying an acyl-group to the sn-2 position of the glycerol backbone. PA is then transferred to the inner mitochondrial membrane to continue cardiolipin synthesis. Fourth, magnesium-dependent phosphatidate cytidylyltransferase catalyzes the conversion of PA into CDP-diacylglycerol. Fifth, CDP-diacylglycerol--glycerol-3-phosphate 3-phosphatidyltransferase synthesizes phosphatidylglycerophosphate (PGP). Sixth, phosphatidylglycerophosphatase and protein-tyrosine phosphatase dephosphorylates PGP to form phosphatidylglycerol (PG). Last, cardiolipin synthase catalyzes the synthesis of cardiolipin by transferring a phosphatidyl group from a second CDP-diacylglycerol to PG. It requires a divalent metal cation cofactor.

References:
PMID 16678169, PMID 21173190, PMID 22409430, PMID 18238778, PMID 16460752, PMID 24549054, PMID 7772607, PMID 14702039, PMID 17974005